One subsystem of AGORA2 Enterobacter lignolyticus G5, a genome-scale metabolic model of Enterobacter lignolyticus G5, version 2.01: 20 reactions and 16 genes.

1. 4-amino-4-deoxychorismate synthase, EC 2.6.1.85
   chorismate + L-glutamine => 4-amino-4-deoxychorismate + L-glutamate  (cytosol)
   Genes: AO703_RS19645 or AO703_RS09655 or AO703_RS12320
   MetaNetX MNXR30623

2. 4-aminobenzoate synthase, EC 4.1.3.38
   4-amino-4-deoxychorismate => 4-Aminobenzoate + proton + Pyruvate  (cytosol)
   Genes: AO703_RS08765
   MetaNetX MNXR467

3. dihydropteroate synthase, EC 2.5.1.15
   2-Amino-4-hydroxy-6-hydroxymethyl-7,8-dihydropteridine + 4-Aminobenzoate => Dihydropteroate + Water  (cytosol)
   Genes: AO703_RS18870
   MetaNetX MNXR1587

4. dihydrofolate synthase, EC 6.3.2.12
   ATP + Dihydropteroate + L-glutamate => ADP + 7,8-Dihydrofolate + proton + hydrogenphosphate  (cytosol)
   Genes: AO703_RS14865 and AO703_RS14865
   MetaNetX MNXR32670

5. dihydrofolate reductase, EC 1.5.1.3
   7,8-Dihydrofolate + Nicotinamide adenine dinucleotide phosphate <=> Folate + Nicotinamide adenine dinucleotide phosphate - reduced  (cytosol)
   Genes: AO703_RS11025 or (AO703_RS03530 or AO703_RS09485)
   MetaNetX MNXR2269

6. Dihydrofolate Reductase, EC 1.5.1.3
   7,8-Dihydrofolate + proton + Nicotinamide adenine dinucleotide phosphate - reduced <=> Nicotinamide adenine dinucleotide phosphate + 5,6,7,8-Tetrahydrofolate  (cytosol)
   Genes: AO703_RS11025 or (AO703_RS03530 or AO703_RS09485)
   Rhea 15012; KEGG R00939; MetaNetX MNXR97401

7. TetrahydrofolateL-glutamate gamma-ligase (ADP-forming), EC 6.3.2.17
   ATP + L-glutamate + 5,6,7,8-Tetrahydrofolate => ADP + proton + hydrogenphosphate + Tetrahydrofolyl-[Glu](2)  (cytosol)
   Genes: AO703_RS14865 and AO703_RS14865
   MetaNetX MNXR82872

8. dihydropteroate synthase, EC 2.5.1.15
   2-Amino-4-hydroxy-6-hydroxymethyl-7,8-dihydropteridine diphosphate + 4-Aminobenzoate => Dihydropteroate + Diphosphate  (cytosol)
   Genes: AO703_RS18870
   MetaNetX MNXR69004

9. Folylpolyglutamate Synthetase (10Fthf), EC 6.3.2.17
   10-Formyltetrahydrofolate + ATP + 4 L-glutamate => 10-formyltetrahydrofolate-[Glu](5) + ADP + 3 Water + proton + hydrogenphosphate  (cytosol)
   Genes: AO703_RS14865 and AO703_RS14865
   MetaNetX MNXR81305

10. dihydroneopterin aldolase, EC 4.1.2.25
   Dihydroneopterin => 2-Amino-4-hydroxy-6-hydroxymethyl-7,8-dihydropteridine + glycolaldehyde  (cytosol)
   Genes: AO703_RS18105
   MetaNetX MNXR1567

11. 2-amino-4-hydroxy-6-hydroxymethyldihydropteridine diphosphokinase, EC 2.7.6.3
   2-Amino-4-hydroxy-6-hydroxymethyl-7,8-dihydropteridine + ATP => 2-Amino-4-hydroxy-6-hydroxymethyl-7,8-dihydropteridine diphosphate + AMP + proton  (cytosol)
   Genes: AO703_RS03980
   MetaNetX MNXR55638

12. 5-Formethyltetrahydrofolate Cyclo-Ligase, EC 6.3.3.2
   5-formyltetrahydrofolate(2-) + ATP => ADP + 5,10-Methenyltetrahydrofolate + hydrogenphosphate  (cytosol)
   Genes: AO703_RS17420
   Rhea 10491; KEGG R02301; MetaNetX MNXR99668

13. Methenyltetrahydrofolate Cyclohydrolase, EC 3.5.4.9
   Water + 5,10-Methenyltetrahydrofolate <=> 10-Formyltetrahydrofolate + proton  (cytosol)
   Genes: AO703_RS05585 and AO703_RS05585
   Rhea 23703; KEGG R01655; MetaNetX MNXR101748

14. formyltetrahydrofolate deformylase, EC 3.5.1.10
   10-Formyltetrahydrofolate + Water => Formate + proton + 5,6,7,8-Tetrahydrofolate  (cytosol)
   Genes: AO703_RS11890
   MetaNetX MNXR2317

15. Methylenetetrahydrofolate Dehydrogenase (NADP), EC 1.5.1.5
   5,10-Methylenetetrahydrofolate + Nicotinamide adenine dinucleotide phosphate <=> 5,10-Methenyltetrahydrofolate + Nicotinamide adenine dinucleotide phosphate - reduced  (cytosol)
   Genes: AO703_RS05585 and AO703_RS05585
   Rhea 22815; KEGG R01220; MetaNetX MNXR101749

16. methylenetetrahydrofolate reductase NADPH2, EC 1.5.1.20
   5-Methyltetrahydrofolate + Nicotinamide adenine dinucleotide phosphate <=> 2 proton + 5,10-Methylenetetrahydrofolate + Nicotinamide adenine dinucleotide phosphate - reduced  (cytosol)
   Genes: AO703_RS00245
   MetaNetX MNXR3645

17. GTP 7, 8-8, 9-Dihydrolase, EC 3.5.4.16
   GTP + Water => Formamidopyrimidine nucleoside triphosphate  (cytosol)
   Genes: AO703_RS14240
   MetaNetX MNXR2834

18. Formamidopyrimidine Nucleoside Triphosphate 7, 8-8, 9-Dihydrolase, EC 3.5.4.16
   Formamidopyrimidine nucleoside triphosphate + Water => 2,5-Diaminopyrimidine nucleoside triphosphate + Formate + proton  (cytosol)
   Genes: AO703_RS14240
   MetaNetX MNXR85297

19. GTP 7, 8-8, 9-Dihydrolase, EC 3.5.4.16
   2,5-Diaminopyrimidine nucleoside triphosphate => 2,5-Diamino-6-(5-triphosphoryl-3,4-trihydroxy-2-oxopentyl)- amino-4-oxopyrimidine  (cytosol)
   Genes: AO703_RS14240
   MetaNetX MNXR74388

20. 2-Amino-4-Hydroxy-6- (Erythro-1, 2, 3-Trihydroxypropyl) Dihydropteridine Triphosphate 7, 8-8, 9-Dihydrolase, EC 3.5.4.16
   7,8-dihydroneopterin 3-triphosphate(4-) + Water => 2,5-Diamino-6-(5-triphosphoryl-3,4-trihydroxy-2-oxopentyl)- amino-4-oxopyrimidine  (cytosol)
   Genes: AO703_RS14240
   MetaNetX MNXR74304

Genes: AO703_RS08765, AO703_RS19645, AO703_RS09655, AO703_RS12320, AO703_RS11025, AO703_RS03530, AO703_RS09485, AO703_RS14865, AO703_RS18105, AO703_RS18870, AO703_RS17420, AO703_RS11890, AO703_RS03980, AO703_RS00245, AO703_RS05585, AO703_RS14240

Subsystem: Folate metabolism